Reactions with no subsystem in Streptococcus pneumoniae TIGR4
Subsystem of 170187.11 (emmamglass/PATHGENN), a genome-scale metabolic model of Streptococcus pneumoniae TIGR4. It holds 94 reactions and 93 genes.
The model names genes by KEGG entries, such as spn:SP_0762. These are probably homologs, not this organism's own genes.

- Selenomethionine + H2O + ATP <-> Se-Adenosylselenomethionine + Phosphate + PPi + H+ in the cytosol. Atp:L-Selenomethione S-Adenosyltransferase (EC 2.5.1.6), encoded by spn:SP_0762.
- 2-Hydroxyethyl-ThPP + Pyruvate <-> TPP + (2S)-2-hydroxy-2-methyl-3-oxobutanoate in the cytosol. (S)-2-Acetolactate pyruvate-lyase (carboxylating) (EC 2.2.1.6), encoded by spn:SP_0445 or spn:SP_0446.
- 2-Oxobutyrate + 2-Hydroxyethyl-ThPP <-> 2-Aceto-2-hydroxybutanoate + TPP in the cytosol. (S)-2-Aceto-2-hydroxybutanoate pyruvate-lyase (carboxylating) (EC 2.2.1.6), encoded by spn:SP_0445 or spn:SP_0446.
- Pyruvate + 2-Hydroxyethyl-ThPP <-> TPP + ALCTT in the cytosol. 2-Acetolactate pyruvate-lyase (carboxylating) (EC 2.2.1.6), encoded by spn:SP_0445 or spn:SP_0446.
- Adenylylselenate + ATP <-> 3'-Phosphoadenylylselenate + ADP + H+ in the cytosol. ATP:adenylylsulfate 3'-phosphotransferase (EC 2.7.1.25), encoded by rpe:RPE_1761 or gur:Gura_3828 or bvl:BF3285c1_0489 or fer:FNB15_04195 or bob:GN304_01215 or cfm:BJL90_12025.
- cellobiose 6-phoshate + H2O <-> beta-D-Glucose + beta-D-Glucose 6-phosphate in the cytosol. 6-Phospho-Beta-D-Glucosyl-(1->4)-D-Glucose 6-Phosphoglucohydrolase (EC 3.2.1.86), encoded by sof:NCTC11214_02786 or spn:SP_0303 or spn:SP_0578 or spn:SP_0735 or spn:SP_0265.
- 1,3-Bisphospho-D-glycerate + H2O -> 3-Phosphoglycerate + Phosphate + H+ in the cytosol. Acylphosphatase (EC 3.6.1.7), encoded by spn:SP_1974.
- Dihydrolipoamide + NAD <-> Lipoamide + NADH + H+ in the cytosol. Dihydrolipoamide Dehydrogenase (EC 1.8.1.4), encoded by spn:SP_1161.
- Pyruvate + H+ + Lipoamide -> CO2 + S-Acetyldihydrolipoamide in the cytosol. PYRUVATEDECARB-RXN (EC 1.2.4.1), encoded by spn:SP_1164 or spn:SP_1163.
- H+ + 3-Methyl-2-oxobutanoate + Lipoamide -> S-(2-Methylpropionyl)-dihydrolipoamide + CO2 in the cytosol. 3-Methyl-2-Oxobutanoate:Lipoamide Oxidoreductase(Decarboxylating And Acceptor-2-Methylpropanoylating) (EC 1.2.4.4), encoded by ara:Arad_3395.
- 2-Oxo-3-methylvalerate + H+ + Lipoamide <-> S-(2-Methylbutanoyl)-dihydrolipoamide + CO2 in the cytosol. 2-oxoisovalerate dehydrogenase, putative / 3-methyl-2-oxobutanoate dehydrogenase, putative / branched-chain alpha-keto acid dehydrogenase E1 alpha subunit, putative (EC 1.2.4.4), encoded by ara:Arad_3395.
- CTP + tRNA with a 3' cytidine <-> tRNA with a 3' CC + PPi + H+ in the cytosol. CTP:tRNA cytidylyltransferase (EC 2.7.7.72), encoded by spn:SP_1554 or cni:Calni_0967.
- tRNA with a 3' CC + ATP <-> tRNA with a 3' CCA end + PPi + H+ in the cytosol. ATP:tRNA adenylyltransferase (EC 2.7.7.72), encoded by spn:SP_1554 or cni:Calni_0967.
- N-Acetylmuramoyl-Ala + H2O <-> N-Acetyl-D-muramoate + L-Alanine in the cytosol. N-Acetylmuramoyl-Ala amidohydrolase (EC 3.5.1.28), encoded by cbut:ATN24_10650 or spn:SP_1937 or aoe:Clos_2439 or thl:TEH_08900 or lji:ELX58_00760 or bcy:Bcer98_3449 or stn:STND_1949 or cdy:F3K33_24735 or aur:HMPREF9243_1865.
- 0.05 L-Histidine + 0.5 L-Alanine + 0.25 L-Arginine + 0.5 L-Asparagine + 0.5 L-Aspartate + 0.05 L-Cysteine + 0.25 L-Glutamine + 0.5 L-Glutamate + 0.5 Glycine + 0.5 L-Isoleucine + 0.5 L-Leucine + 0.5 L-Lysine + 0.25 L-Methionine + 0.5 L-Phenylalanine + 0.25 L-Proline + 0.5 L-Serine + 0.5 L-Threonine + 0.05 L-Tryptophan + 0.25 L-Tyrosine + 0.5 L-Valine + H2O + 20 ATP -> Protein biosynthesis + 20 ADP + 20 Phosphate in the cytosol. Protein biosynthesis, no gene assigned.
- 0.4 Protein biosynthesis + 0.15 RNA transcription + 0.05 DNA replication + 0.05 Lipid + 0.2 Cell Wall polymer + 0.2 Cofactor Pool + 20 H2O + 20 ATP -> Biomass + 20 ADP + 20 Phosphate in the cytosol. Biomass Reaction, no gene assigned.
- Cyanoglycoside + H2O <-> Cyanohydrin + D-Glucose in the cytosol. Cyanoglycoside glucohydrolase (EC 3.2.1.21), encoded by noa:BKM31_32915 or spn:SP_2021.
- D-Glucose + Galactose -> LACT + H2O in the cytosol. B-Galactosidase (EC 3.2.1.108, 3.2.1.23), encoded by spn:SP_0648 or alus:STSP2_02529 or stv:V470_03170.
- D-Glucose + Triphosphate <-> PPi + H+ + D-glucose-6-phosphate in the cytosol. Polyphosphate-glucokinase-reversible, no gene assigned.
- 2 GTP <-> cdiGMP + 2 PPi + 2 H+ in the cytosol. Pled (EC 2.7.7.65), encoded by asoc:CB4_03438 or sphn:BV902_20090 or csq:CSCA_1240 or afl:Aflv_1936 or mhor:MSHOH_2111 or mzi:HWN40_06070 or pseg:D3H65_14115 or wsu:WS0344 or mev:Metev_1159.
- Cobalt-precorrin 6B + 2 S-Adenosyl-L-methionine <-> Cobalt-precorrin 8 + CO2 + 2 S-Adenosyl-homocysteine + H+ in the cytosol. precorrin-6Y C5,15-methyltransferase (decarboxylating) (EC 2.1.1.132), encoded by metb:AW729_06750 or mif:Metin_0155.
- Purine + Ribose 1-phosphate -> Nebularine + Phosphate in the cytosol. Purine-Nucleoside:Phosphate Ribosyltransferase (EC 2.4.2.1), encoded by spn:SP_0831 or spn:SP_0835.
- NADH + 2 H+ + Riboflavin <-> Reduced riboflavin + NAD in the cytosol. Reduced-Riboflavin:Nad+ Oxidoreductase (EC 1.5.1.30, 1.5.1.41), encoded by lpw:LpgJCM5343_16820 or lga:LGAS_1750 or lpw:LpgJCM5343_16810.
- NADH + FAD + H+ <-> FADH2 + NAD in the cytosol. Fadh2:Nad+ Oxidoreductase (EC 1.5.1.37), encoded by lpw:LpgJCM5343_16820 or lga:LGAS_1750 or lpw:LpgJCM5343_16810.
- 5beta-Cholestane-3alpha,7alpha,26-triol + NAD <-> 3alpha,7alpha-Dihydroxy-5beta-cholestan-26-al + NADH + H+ in the cytosol. rxn03282 (EC 1.1.1.1), encoded by std:SPPN_10495 or spn:SP_1855.
- H2S2O3 + O-Acetyl-L-serine + trdrd <-> Sulfite + L-Cysteine + Acetate + H+ + trdox in the cytosol. O3-Acetyl-L-serine acetate-lyase (adding hydrogen sulfide) (EC 2.5.1.47, 2.5.1.49), encoded by spn:SP_2210 or bfd:NCTC4823_03054 or spnn:T308_04700 or spd:SPD_1074.
- 3 H2O + NADP + H2S <-> NADPH + 5 H+ + Sulfite in the cytosol. Hydrogen Sulfide Nadp Oxidoreductase, encoded by rpc:RPC_0660 or vni:VIBNI_B0047.
- APS + trdrd <-> AMP + H+ + Sulfite + trdox in the cytosol. Amp,Sulfite:Thioredoxin-Disulfide Oxidoreductase(Adenosine-5'-Phosphosulfate-Forming) (EC 1.8.4.10), no gene assigned.
- L-Cysteine + O-Succinyl-L-homoserine -> Cystathionine + Succinate + H+ in the cytosol. O-Succinylhomoserine (Thiol)-Lyase (EC 2.5.1.48), encoded by spn:SP_1525.
- O2 + 2-Oxoglutarate + L-Methionine <-> CO2 + Succinate + L-Methionine S-oxide in the cytosol. rxn45777_c, no gene assigned.
- 3 Fumarate + ProtoporphyrinogenIX <-> 3 Succinate + Protoporphyrin in the cytosol. protoporphyrinogen oxidase (anaerobic) (EC 1.3.3.4), no gene assigned.
- NADH + H+ + Oxidized glutathione <-> NAD + 2 GSH in the cytosol. glutathione-disulfide reductase (EC 1.8.1.7), encoded by llm:llmg_2331 or spn:SP_0784.
- H2O + Melibiose <-> Galactose + ALPHA-D-GLUCOSE in the cytosol. Melibiose Galactohydrolase (Glc-A), encoded by spn:SP_1898.
- (2Z,6Z,10Z,14Z,18Z,22Z,26Z,30Z,34E,38E)-3,7,11,15,19,23,27,31,35,39,43-undecamethyltetratetraconta-2,6,10,14,18,22,26,30,34,38,42-undecaen-1-yl phosphate + UDP-glucose <-> alpha-D-Glucopyranosyl-diphospho-ditrans,octacis-undecaprenol + UMP in the cytosol. UDP-glucose:ditrans,octacis-undecaprenyl-phosphate glucose phosphotransferase (EC 2.7.8.31), encoded by hni:W911_04430 or pbor:BSF38_00473.
- NAD + 4-(Phosphonooxy)-threonine -> NADH + CO2 + 3-Amino-2-oxopropyl phosphate in the cytosol. 4-(phosphonooxy)threonine:NAD oxidoreductase (EC 1.1.1.262), encoded by rhj:HZY79_12550.
- H2O + Adenosine 3-5-bisphosphate -> Phosphate + AMP in the cytosol. 3'(2'),5'-BISPHOSPHATE-NUCLEOTIDASE-RXN (EC 3.1.3.7), encoded by pdh:B9T62_09705 or dal:Dalk_2742 or roc:HF520_08895 or spn:SP_1298.
- Monocarboxylic acid amide + H2O <-> Carboxylic acid + NH3 in the cytosol. Monocarboxylic acid amide amidohydrolase (EC 3.5.1.4), encoded by fbt:D770_25305 or vei:Veis_0353 or lagg:B0E33_10030.
- 1,2-Diacyl-3-O-(alpha-D-glucopyranosyl)-sn-glycerol + UDP-glucose <-> Glcalpha1->2Glcalpha1->3acyl2Gro + UDP in the cytosol. Udp-Glucose:1,2-Diacyl-3-O-(Alpha-D-Glucopyranosyl)-Sn-Glycerol (1->2) Glucosyltransferase (EC 2.4.1.208), encoded by efu:HMPREF0351_10963.
- ATP + D-Fructose <-> ADP + H+ + D-fructose-6-phosphate in the cytosol. Fructokinase (EC 2.7.1.1, 2.7.1.4), encoded by spn:SP_1721.
- Starch <-> Dextrin in the cytosol. Alpha-Amylase, Amy3, Putative / 1,4-Alpha-D-Glucan Glucanohydrolase, Putative (EC 3.2.1.1), encoded by spn:SP_1382.
- dTDPglucose <-> dTDP-galactose in the cytosol. dTDPglucose 4-epimerase (EC 5.1.3.2), encoded by smb:smi_0341 or spn:SP_1867 or spn:SP_1828 or spn:SP_1607.
- NADP + 6-O-phosphonato-alpha-D-glucopyranose <-> NADPH + H+ + 6-phospho-D-glucono-1-5-lactone in the cytosol. Glucose 6-Phosphate Dehydrogenase (G6P-A) (EC 1.1.1.49), encoded by spn:SP_1243.
- Base Q + tRNA guanine <-> tRNA queuine + Guanine in the cytosol. tRNA-guanine:queuine tRNA-ribosyltransferase (EC 2.4.2.29), encoded by psf:PSE_3210 or spn:SP_2058.
- ATP + N-Acetyl-beta-D-glucosamine <-> 2-acetamido-2-deoxy-1-O-phosphonato-alpha-D-glucopyranose + ADP + H+ in the cytosol. ATP:N-acetyl-D-glucosamine 1-phosphotransferase (EC 2.7.1.162), encoded by sgn:SGRA_0649.
- H2O + NAD + UDP-glucose -> NADH + 4 H+ + UDPglucuronate in the cytosol. Udp Glucose Nad 6 Oxidoreductase, encoded by snc:HMPREF0837_10450 or snp:SPAP_0204.
- tRNA uridine + C15812 + ATP <-> tRNA containing s2U + C15811 + PPi + AMP in the cytosol. [enzyme]-S-sulfanylcysteine:tRNA-uridine sulfurtransferase(ATP-hydrolysing) (EC 2.8.1.4), encoded by spn:SP_0118.
- 3 Quinolinate + H+ + 5 PRPP -> 13 CO + 6 PPi + 3 Nicotinate ribonucleotide in the cytosol. Nicotinate Nucleotide Pyrophosphate Phosphoribosyltransferase Carboxylating, encoded by spn:SP_2016.
- 2-Dehydro-D-galactonate + NADP <-> 2,5-diketo-D-gluconate + NADPH + H+ in the cytosol. 2-dehydro-L-idonate:NADP+ 5-oxidoreductase (EC 1.1.1.274), encoded by amyc:CU254_05605.
- Aldoxime <-> R-CN + H2O in the cytosol. Acetaldehyde oxime hydro-lyase (EC 4.99.1.5), encoded by noh:G5V57_16060.
- H2O + UDPMurAc(oyl-L-Ala-D-gamma-Glu-L-Lys-D-Ala-D-Ala) <-> UDP-N-acetylmuramoyl-L-alanyl-D-glutamyl-L-lysyl-D-alanine + D-Alanine in the cytosol. UDP-N-acetylmuramoyl-L-alanyl-gamma-D-glutamyl-L-lysyl-D-alanyl-D-alanine carboxypeptidase, no gene assigned.
- H2O + UDP-N-acetylmuramoyl-L-alanyl-D-glutamyl-L-lysyl-D-alanyl-D-alanine <-> UDP-N-acetylmuramoyl-L-alanyl-D-glutamyl-L-lysyl-D-alanine + D-Alanine in the cytosol. Udp-N-Acetylmuramoyl-L-Alanyl-Gamma-D-Glutamyl-L-Lysyl-D-Alanyl-D-Alanine Carboxypeptidase (EC 3.4.17.8), no gene assigned.
- 1,2-Diacyl-sn-glycerol ditetradecanoyl + ATP <-> 1,2-ditetradecanoyl-sn-glycerol 3-phosphate + ADP in the cytosol. diacylglycerol kinase (n-C14:0) (EC 2.7.1.107), no gene assigned.
- CTP + 1,2-ditetradecanoyl-sn-glycerol 3-phosphate <-> PPi + H+ + CDP-1,2-ditetradecanoylglycerol in the cytosol. CDP-diacylglycerol synthetase (n-C14:0) (EC 2.7.7.41), no gene assigned.
- CDP-1,2-ditetradecanoylglycerol + Glycerol-3-phosphate <-> Phosphatidylglycerophosphate ditetradecanoyl + CMP in the cytosol. Phosphatidylglycerol synthase (n-C14:0) (EC 2.7.8.5), no gene assigned.
- 0.005 Phosphatidylglycerophosphate ditetradecanoyl + 0.005 Phosphatidylglycerophosphate dihexadecanoyl + 0.005 Phosphatidylglycerol dioctadecanoyl + 0.005 Diglucosyl-1,2 dipalmitoylglycerol + 0.005 Diglucosyl-1,2 dimyristoylglycerol + 0.005 Monoglucosyl-1,2 dipalmitoylglycerol + 0.005 Monoglucosyl-1,2 dimyristoylglycerol -> Lipid in the cytosol. Lipid composition, no gene assigned.
- 1-tetradecanoyl-sn-glycerol 3-phosphate + H+ + Myristoyl-ACP <-> 1,2-ditetradecanoyl-sn-glycerol 3-phosphate + ACP in the cytosol. 1-tetradecanoyl-sn-glycerol 3-phosphate O-acyltransferase (n-C14:0) (EC 2.3.1.51), no gene assigned.
- Glycerol-3-phosphate + Myristoyl-ACP <-> 1-tetradecanoyl-sn-glycerol 3-phosphate + ACP in the cytosol. glycerol-3-phosphate acyltransferase (C14:0) (EC 2.3.1.15), no gene assigned.
- Undecaprenyl-diphospho-N-acetylmuramoyl-(N-acetylglucosamine)-L-alanyl-gamma-D-glutamyl-L-lysyl-D-alanyl-D-alanine + Undecaprenyl-diphospho-N-acetylmuramoyl--N-acetylglucosamine-L-ala-D-glu-meso-2-6-diaminopimeloyl-D-ala-D-ala + 4 ATP + H2O -> generic peptidoglycan (mass) + Bactoprenyl diphosphate + 0.5 D-Alanine + 4 ADP + 4 Phosphate in the cytosol. Peptidoglycan synthesis, no gene assigned.
- 0.05 Teichoic acid + 1.5 generic peptidoglycan (mass) -> Cell Wall polymer in the cytosol. Gram positive cell wall biosynthesis, no gene assigned.
- UDP-glucose + 1,2-Diacyl-sn-glycerol ditetradecanoyl <-> UDP + Monoglucosyl-1,2 dimyristoylglycerol in the cytosol. myristoyl-UDP-glucosyltransferase (monoglucosyl), no gene assigned.
- Monoglucosyl-1,2 dimyristoylglycerol + UDP-glucose <-> Diglucosyl-1,2 dimyristoylglycerol + UDP in the cytosol. myristoyl-UDP-glucosyltransferase (diglucosyl), no gene assigned.
- 10 2-Oxoglutarate + 10 L-Glutamine + 20 H+ + 7 Reducedferredoxin <-> 20 L-Glutamate + 7 Oxidizedferredoxin in the cytosol. L Glutamate Ferredoxin Oxidoreductase Transaminating, no gene assigned.
- 2 H2O + 1-Pyrroline-5-carboxylate + NAD(P)+ <-> L-Glutamate + H+ + NADH-P-OR-NOP in the cytosol. Pyrroline-5-Carboxylic Acid Dehydrogenase (EC 1.5.1.12), no gene assigned.
- 2 NO + NADH-P-OR-NOP + 2 O2 <-> 2 Nitrate + NAD(P)+ + H+ in the cytosol. Nitric Oxide,Nad(P)H:Oxygen Oxidoreductase (EC 1.14.12.17), no gene assigned.
- 3 Nitrite <-> H2O + H+ + Nitrate + 2 NO in the cytosol. Nitrite:Nitrite Oxidoreductase (EC 1.7.6.1), no gene assigned.
- O2 + 2 H+ + ABEE + NADH-P-OR-NOP <-> p-Aminophenol + H2O + CO2 + NAD(P)+ in the cytosol. 4-Aminobenzoate Hydroxylase (EC 1.14.13.27), no gene assigned.
- 1,2-Diacyl-sn-glycerol dihexadecanoyl + ATP <-> ADP + 1,2-dihexadecanoyl-sn-glycerol 3-phosphate in the cytosol. diacylglycerol kinase (n-C16:0) (EC 2.7.1.107), no gene assigned.
- 1,2-dihexadecanoyl-sn-glycerol 3-phosphate + H2O <-> Palmitate + 2-hexadecanoyl-sn-glycerol 3-phosphate + H+ in the cytosol. Phospholipase A1 (phosphatidate, n-C16:0) (periplasm) (EC 3.1.1.32), no gene assigned.
- H2O + 2-hexadecanoyl-sn-glycerol 3-phosphate <-> 2 H+ + Glycerol-3-phosphate + Palmitate in the cytosol. Lysophospholipase L2 (2-acylglycerophosphotidate, n-C16:0) (EC 3.1.1.5), no gene assigned.
- CDP-1,2-dihexadecanoylglycerol + Glycerol-3-phosphate <-> Phosphatidylglycerophosphate dihexadecanoyl + CMP in the cytosol. Phosphatidylglycerol synthase (n-C16:0) (EC 2.7.8.5), no gene assigned.
- 1-octadecanoyl-sn-glycerol 3-phosphate + H2O <-> H+ + Glycerol-3-phosphate + ocdca in the cytosol. Lysophospholipase L1 (2-acylglycerophosphotidate, n-C18:0) (periplasm) (EC 3.1.1.5), no gene assigned.
- H2O + 1,2-dioctadecanoyl-sn-glycerol 3-phosphate <-> 2 H+ + ocdca + 1-octadecanoyl-sn-glycerol 3-phosphate in the cytosol. Phospholipase A2 (phosphatidate, n-C18:0) (periplasm) (EC 3.1.1.4), no gene assigned.
- CTP + 1,2-dihexadecanoyl-sn-glycerol 3-phosphate <-> PPi + H+ + CDP-1,2-dihexadecanoylglycerol in the cytosol. CDP-diacylglycerol synthetase (n-C16:0) (EC 2.7.7.41), no gene assigned.
- NADPH + 3 O2 + 2 L-Arginine -> 2 H2O + NADP + H+ + 2 Citrulline + 2 NO in the cytosol. L-Arginine,NADPH:oxygen oxidoreductase (nitric-oxide-forming) (EC 1.14.13.39), no gene assigned.
- UDP-glucose + 1,2-Diacyl-sn-glycerol dihexadecanoyl <-> UDP + Monoglucosyl-1,2 dipalmitoylglycerol in the cytosol. palmitoyl-UDP-glucosyltransferase (monoglucosyl), no gene assigned.
- Monoglucosyl-1,2 dipalmitoylglycerol + UDP-glucose <-> Diglucosyl-1,2 dipalmitoylglycerol + UDP in the cytosol. palmitoyl-UDP-glucosyltransferase (diglucosyl), no gene assigned.
- 0.5 CTP + 0.5 UTP + 2 ATP + 0.5 GTP + H2O -> RNA transcription + 2 ADP + 2 Phosphate + PPi in the cytosol. RNA transcription, no gene assigned.
- N-Acetyl-beta-D-mannosaminyl-1,4-N-acetyl-D- glucosaminyldiphosphoundecaprenol + CDPglycerol -> CMP + Teichoic acid in the cytosol. Teichoic acid biosynthesis, no gene assigned.
- O2 + 2 Nitrite -> 2 H+ + 2 Nitrate in the cytosol. nitrite oxidase, no gene assigned.
- dATP + 0.5 dCTP + TTP + 0.5 dGTP + 4 ATP + H2O -> DNA replication + 4 ADP + 4 Phosphate + PPi in the cytosol. DNA replication, no gene assigned.
- H2O [extracellular] + ATP [cytosol] + 2 K+ [extracellular] + 3 Na+ [extracellular] <-> ADP [cytosol] + Phosphate [cytosol] + H+ [cytosol] + 2 K+ [cytosol] + 3 Na+ [cytosol]. Sodium Pump (EC 3.6.3.9, 7.2.2.l), no gene assigned.
- H2O + O2 + H2S -> 2 H+ + Sulfite in the cytosol. Sulfur:oxygen oxidoreductase (EC 1.13.11.18), no gene assigned.
- 40 H2O + 40 ATP + N2 + 12 Reduced-ferredoxins <-> 40 ADP + 40 Phosphate + 2 NH3 + 26 H+ + 3 H2 + 12 Oxidized-ferredoxins in the cytosol. rxn41598_c (EC 1.18.6.2), no gene assigned.
- 1,2-Dihydroxy-1,2-dihydrophenylacetyl-CoA + 2 H2O + CoA <-> H2 + Acetyl-CoA + H+ + (3S)-3-Hydroxyadipyl-CoA in the cytosol. 1,2-Dihydroxy-1,2-dihydrophenylacetyl-CoA Hydratase/Isomerase/Ketothiolase complex, no gene assigned.
- Carboxybiotin-carboxyl-carrier protein + Acetyl-CoA <-> Malonyl-CoA + Holo-[carboxylase] in the cytosol. Acetyl-Coa Carboxylase (Biotin-Dependent) (EC 6.4.1.2), encoded by spn:SP_0427 or spn:SP_0426.
- Acetyl-CoA + H+ + Malonyl-CoA <-> CoA + CO2 + Acetoacetyl-CoA in the cytosol. Acetyl-Coa:Malonyl-Coa C-Acetyltransferase (Decarboxylating) (EC 2.3.1.194), no gene assigned.
- 14 NADPH + Acetyl-CoA + 20 H+ + 7 Malonyl-CoA -> 6 H2O + 14 NADP + 8 CoA + 7 CO2 + Palmitate in the cytosol. B-Ketoacyl Synthetase (Palmitate, N-C16:0), no gene assigned.
- ATP + H2CO3 + Holo-[carboxylase] <-> ADP + Phosphate + H+ + Carboxybiotin-carboxyl-carrier protein in the cytosol. biotin carboxylase (EC 6.3.4.14), encoded by spn:SP_0425.
- 8 NADH + PPi + AMP + 9 Acetyl-CoA + 9 H+ + 8 FADH2 -> ocdca + 8 H2O + ATP + 8 NAD + 9 CoA + 8 FAD in the cytosol. Fatty acid oxidation (octadecanoate), no gene assigned.
- 0.005 Na+ + 0.005 K+ + 0.005 BIOT + 0.005 PAN + 0.005 Pyridoxol + 0.005 Folate + 0.005 Nicotinamide + 0.005 ABEE + 0.005 Riboflavin + 0.005 Thiamin + 0.005 Co2+ + 0.005 Mn2+ + 0.005 Mg + 0.005 Ca2+ + 0.005 Fe2+ + 0.005 Cl- + 0.005 Acetyl-CoA + 0.0005 CoA + 0.0005 FAD + 0.005 NAD + 0.005 NADH + 0.005 NADP + 0.005 NADPH + 0.005 ATP + 0.005 ADP + 0.5 Phosphate + 0.005 PPi + 0.005 GTP + 0.005 GDP -> Cofactor Pool in the cytosol. Cofactor Pool, no gene assigned.
- O2 + Phenylacetyl-CoA + H2 <-> 1,2-Dihydroxy-1,2-dihydrophenylacetyl-CoA in the cytosol. Phenylacetyl-CoA oxygenase/reductase, no gene assigned.
- 3 H2O + 3 NADPH + Selenide <-> 3 NADP + 10 H+ + Selenite in the cytosol. Hydrogen selenide:NADP+ oxidoreductase (EC 1.8.1.2), no gene assigned.
- cardiolipin tetraoctadecanoyl + H2O <-> 1,2-dioctadecanoyl-sn-glycerol 3-phosphate + Phosphatidylglycerol dioctadecanoyl in the cytosol. cardiolipin hydrolase (periplasm, n-C18:0), no gene assigned.
- 2 Phosphatidylglycerol dioctadecanoyl <-> Glycerol + cardiolipin tetraoctadecanoyl in the cytosol. cardiolipin synthase (periplasmic, n-C18:0), no gene assigned.